D-Glutamine and D-glutamate metabolism in an organism or community that the file does not name
Subsystem of M_xanthus_model_V3_hdca_ttdca (BondonMickael/M_xanthus-E_coli-Predation), a genome-scale metabolic model of an organism or community that the file does not name. It holds 3 reactions and 3 genes.
The model file names no subsystems; reactions are grouped by the subsystem or pathway that their identifiers have in BiGG, VMH, KEGG or MetaCyc, so a group may be only a fragment of its pathway.

reaction | equation | compartment | EC | gene rule | PMID
UDP-N-acetylmuramate:L-alanine ligase (ADP-forming) | L-Alanine + ATP + UDP-MurNAc => ADP + H+ + Phosphate + UDP-N-acetylmuramoyl-L-alanine | cytosol | 6.3.2.8 | MXAN_5603 or MXAN_5603 | -
UDP-N-acetylmuramoyl-L-alanine:D-glutamate ligase(ADP-forming) | ATP + D-Glutamate + UDP-N-acetylmuramoyl-L-alanine => ADP + H+ + Phosphate + UDP-N-acetylmuramoyl-L-alanyl-D-glutamate | cytosol | 6.3.2.9 | MXAN_5606 or MXAN_5606 | -
glutamate racemase [c] | L-Glutamate <=> D-Glutamate | cytosol | 5.1.1.3 | MXAN_5751 | -

Genes: MXAN_5603, MXAN_5606, MXAN_5751